Metabolic pathways - Brevundimonas sp. AJA228-03 (part 2 of 7)
KEGG pathway brea01100
Organism: Brevundimonas sp. AJA228-03 (Prokaryotes > Bacteria > Alphaproteobacteria > Brevundimonas)
The steps and any description are KEGG's general ones. This genome's genes are matched to them by orthology.

Methionine biosynthesis, aspartate => homoserine => methionine (module M00017, complete in this genome):
9. L-Homocysteine <=> L-Methionine. 5-Methyltetrahydrofolate + L-Homocysteine <=> Tetrahydrofolate + L-Methionine (R00946, EC 2.1.1.13). Catalysed by 5-methyltetrahydrofolate--homocysteine methyltransferase: HZ989_11085. Alternatively: 5-Methyltetrahydropteroyltri-L-glutamate + L-Homocysteine <=> Tetrahydropteroyltri-L-glutamate + L-Methionine (R04405, EC 2.1.1.14). Catalysed by 5-methyltetrahydropteroyltriglutamate--homocysteine methyltransferase: HZ989_08295.

Leucine degradation, leucine => acetoacetate + acetyl-CoA (module M00036, complete in this genome):
1. L-Leucine <=> 4-Methyl-2-oxopentanoate. L-Leucine + 2-Oxoglutarate <=> 4-Methyl-2-oxopentanoate + L-Glutamate (R01090, EC 2.6.1.42). Catalysed by branched-chain amino acid aminotransferase: HZ989_05735.
2. 4-Methyl-2-oxopentanoate + Enzyme N6-(lipoyl)lysine => [Dihydrolipoyllysine-residue (2-methylpropanoyl)transferase] S-(3-methylbutanoyl)dihydrolipoyllysine. 4-Methyl-2-oxopentanoate + Thiamin diphosphate <=> 3-Methyl-1-hydroxybutyl-ThPP + CO2 (R07601, EC 1.2.4.4). Catalysed by 2-oxoisovalerate dehydrogenase E1 component subunit alpha: HZ989_01665, HZ989_08515; 2-oxoisovalerate dehydrogenase E1 component subunit beta: HZ989_01660, HZ989_08520. Then: 3-Methyl-1-hydroxybutyl-ThPP + Enzyme N6-(lipoyl)lysine <=> [Dihydrolipoyllysine-residue (2-methylpropanoyl)transferase] S-(3-methylbutanoyl)dihydrolipoyllysine + Thiamin diphosphate (R07602, EC 1.2.4.4). Catalysed by 2-oxoisovalerate dehydrogenase E1 component subunit alpha: HZ989_01665, HZ989_08515; 2-oxoisovalerate dehydrogenase E1 component subunit beta: HZ989_01660, HZ989_08520.
3. [Dihydrolipoyllysine-residue (2-methylpropanoyl)transferase] S-(3-methylbutanoyl)dihydrolipoyllysine <=> 3-Methylbutanoyl-CoA + Enzyme N6-(dihydrolipoyl)lysine. 3-Methylbutanoyl-CoA + Enzyme N6-(dihydrolipoyl)lysine <=> CoA + [Dihydrolipoyllysine-residue (2-methylpropanoyl)transferase] S-(3-methylbutanoyl)dihydrolipoyllysine (R04097, EC 2.3.1.168). Catalysed by 2-oxoisovalerate dehydrogenase E2 component (dihydrolipoyl transacylase): HZ989_01655, HZ989_08525.
4. Enzyme N6-(dihydrolipoyl)lysine <=> Enzyme N6-(lipoyl)lysine. Enzyme N6-(dihydrolipoyl)lysine + NAD+ <=> Enzyme N6-(lipoyl)lysine + NADH + H+ (R07618, EC 1.8.1.4). Catalysed by dihydrolipoyl dehydrogenase: lpdA (HZ989_01630), lpdA (HZ989_02950), lpdA (HZ989_08530), lpdA (HZ989_10105).
5. From the product of step 3: 3-Methylbutanoyl-CoA <=> 3-Methylcrotonyl-CoA. 3-Methylbutanoyl-CoA + FAD <=> 3-Methylcrotonyl-CoA + FADH2 (R04095, EC 1.3.8.4, 1.3.8.7). Catalysed by acyl-CoA dehydrogenase: HZ989_08050, HZ989_08405, HZ989_08565, HZ989_08605; isovaleryl-CoA dehydrogenase: HZ989_08905.
6. 3-Methylcrotonyl-CoA <=> 3-Methylglutaconyl-CoA. ATP + 3-Methylcrotonyl-CoA + HCO3- <=> ADP + Orthophosphate + 3-Methylglutaconyl-CoA (R04138, EC 6.4.1.4). Catalysed by 3-methylcrotonyl-CoA carboxylase alpha subunit: HZ989_06880; 3-methylcrotonyl-CoA carboxylase beta subunit: HZ989_06860.
7. 3-Methylglutaconyl-CoA <=> (S)-3-Hydroxy-3-methylglutaryl-CoA. (S)-3-Hydroxy-3-methylglutaryl-CoA <=> 3-Methylglutaconyl-CoA + H2O (R02085, EC 4.2.1.18). Catalysed by methylglutaconyl-CoA hydratase: HZ989_06870.
8. (S)-3-Hydroxy-3-methylglutaryl-CoA <=> Acetoacetate. (S)-3-Hydroxy-3-methylglutaryl-CoA <=> Acetyl-CoA + Acetoacetate (R01360, EC 4.1.3.4). Catalysed by hydroxymethylglutaryl-CoA lyase: HZ989_00565.

Gluconeogenesis, oxaloacetate => fructose-6P (module M00003, complete in this genome):
1. Oxaloacetate <=> Phosphoenolpyruvate. GTP + Oxaloacetate <=> GDP + Phosphoenolpyruvate + CO2 (R00431, EC 4.1.1.32). Catalysed by phosphoenolpyruvate carboxykinase (GTP): HZ989_12275. Alternatively: ITP + Oxaloacetate <=> IDP + Phosphoenolpyruvate + CO2 (R00726, EC 4.1.1.32). Catalysed by phosphoenolpyruvate carboxykinase (GTP): HZ989_12275.
2. Phosphoenolpyruvate <=> 2-Phospho-D-glycerate. 2-Phospho-D-glycerate <=> Phosphoenolpyruvate + H2O (R00658, EC 4.2.1.11). Catalysed by enolase 1/2/3: eno (HZ989_11680).
3. 2-Phospho-D-glycerate <=> 3-Phospho-D-glycerate (R01518, EC 5.4.2.11). Catalysed by 2,3-bisphosphoglycerate-dependent phosphoglycerate mutase: HZ989_03865.
4. 3-Phospho-D-glycerate <=> 3-Phospho-D-glyceroyl phosphate. ATP + 3-Phospho-D-glycerate <=> ADP + 3-Phospho-D-glyceroyl phosphate (R01512, EC 2.7.2.3). Catalysed by phosphoglycerate kinase: HZ989_13100.
5. 3-Phospho-D-glyceroyl phosphate <=> D-Glyceraldehyde 3-phosphate. D-Glyceraldehyde 3-phosphate + Orthophosphate + NAD+ <=> 3-Phospho-D-glyceroyl phosphate + NADH + H+ (R01061, EC 1.2.1.12). Catalysed by glyceraldehyde 3-phosphate dehydrogenase (phosphorylating): gap (HZ989_13090).
6. D-Glyceraldehyde 3-phosphate <=> Glycerone phosphate (R01015, EC 5.3.1.1). Catalysed by triosephosphate isomerase (TIM): HZ989_10170.
7. Glycerone phosphate + D-Glyceraldehyde 3-phosphate <=> D-Fructose 1,6-bisphosphate. D-Fructose 1,6-bisphosphate <=> Glycerone phosphate + D-Glyceraldehyde 3-phosphate (R01068, EC 4.1.2.13). Catalysed by fructose-bisphosphate aldolase, class II: HZ989_13105.
8. D-Fructose 1,6-bisphosphate <=> D-Fructose 6-phosphate. D-Fructose 1,6-bisphosphate + H2O <=> D-Fructose 6-phosphate + Orthophosphate (R00762, EC 3.1.3.11). Catalysed by fructose-1,6-bisphosphatase II / sedoheptulose-1,7-bisphosphatase: glpX (HZ989_09710).

C5 isoprenoid biosynthesis, non-mevalonate pathway (module M00096, complete in this genome):
1. D-Glyceraldehyde 3-phosphate + Pyruvate <=> 1-Deoxy-D-xylulose 5-phosphate. Pyruvate + D-Glyceraldehyde 3-phosphate <=> 1-Deoxy-D-xylulose 5-phosphate + CO2 (R05636, EC 2.2.1.7). Catalysed by 1-deoxy-D-xylulose-5-phosphate synthase: HZ989_05885.
2. 1-Deoxy-D-xylulose 5-phosphate <=> 2-C-Methyl-D-erythritol 4-phosphate. 2-C-Methyl-D-erythritol 4-phosphate + NADP+ <=> 1-Deoxy-D-xylulose 5-phosphate + NADPH + H+ (R05688, EC 1.1.1.267). Catalysed by 1-deoxy-D-xylulose-5-phosphate reductoisomerase: HZ989_11520.
3. 2-C-Methyl-D-erythritol 4-phosphate <=> 4-(Cytidine 5'-diphospho)-2-C-methyl-D-erythritol. 2-C-Methyl-D-erythritol 4-phosphate + CTP <=> 4-(Cytidine 5'-diphospho)-2-C-methyl-D-erythritol + Diphosphate (R05633, EC 2.7.7.60). Catalysed by 2-C-methyl-D-erythritol 4-phosphate cytidylyltransferase / 2-C-methyl-D-erythritol 2,4-cyclodiphosphate synthase: HZ989_08165.
4. 4-(Cytidine 5'-diphospho)-2-C-methyl-D-erythritol <=> 2-Phospho-4-(cytidine 5'-diphospho)-2-C-methyl-D-erythritol. 4-(Cytidine 5'-diphospho)-2-C-methyl-D-erythritol + ATP <=> 2-Phospho-4-(cytidine 5'-diphospho)-2-C-methyl-D-erythritol + ADP (R05634, EC 2.7.1.148). Catalysed by 4-diphosphocytidyl-2-C-methyl-D-erythritol kinase: HZ989_05985.
5. 2-Phospho-4-(cytidine 5'-diphospho)-2-C-methyl-D-erythritol <=> 2-C-Methyl-D-erythritol 2,4-cyclodiphosphate. 2-Phospho-4-(cytidine 5'-diphospho)-2-C-methyl-D-erythritol <=> 2-C-Methyl-D-erythritol 2,4-cyclodiphosphate + CMP (R05637, EC 4.6.1.12). Catalysed by 2-C-methyl-D-erythritol 4-phosphate cytidylyltransferase / 2-C-methyl-D-erythritol 2,4-cyclodiphosphate synthase: HZ989_08165.
6. 2-C-Methyl-D-erythritol 2,4-cyclodiphosphate <=> 1-Hydroxy-2-methyl-2-butenyl 4-diphosphate. 2-C-Methyl-D-erythritol 2,4-cyclodiphosphate + 2 Reduced ferredoxin <=> 1-Hydroxy-2-methyl-2-butenyl 4-diphosphate + H2O + 2 Oxidized ferredoxin (R08689, EC 1.17.7.1). Catalysed by (E)-4-hydroxy-3-methylbut-2-enyl-diphosphate synthase: ispG (HZ989_03350). Alternatively: 1-Hydroxy-2-methyl-2-butenyl 4-diphosphate + H2O + Oxidized flavodoxin <=> 2-C-Methyl-D-erythritol 2,4-cyclodiphosphate + Reduced flavodoxin (R10859, EC 1.17.7.3). Catalysed by (E)-4-hydroxy-3-methylbut-2-enyl-diphosphate synthase: ispG.
7. 1-Hydroxy-2-methyl-2-butenyl 4-diphosphate <=> Isopentenyl diphosphate. 1-Hydroxy-2-methyl-2-butenyl 4-diphosphate + 2 Reduced ferredoxin + 2 H+ <=> Isopentenyl diphosphate + 2 Oxidized ferredoxin + H2O (R05884, EC 1.17.7.4). Catalysed by 4-hydroxy-3-methylbut-2-en-1-yl diphosphate reductase: ispH (HZ989_12770).
8. Isopentenyl diphosphate <=> Dimethylallyl diphosphate (R01123, EC 5.3.3.2). Catalysed by isopentenyl-diphosphate Delta-isomerase: HZ989_10855.

Deoxyribonucleotide biosynthesis, ADP/GDP/CDP/UDP => dATP/dGTP/dCTP/dUTP (module M00053, complete in this genome):
1. ADP <=> dADP. dADP + Thioredoxin disulfide + H2O <=> Thioredoxin + ADP (R02017, EC 1.17.4.1). Catalysed by ribonucleoside-diphosphate reductase alpha chain: HZ989_02015, HZ989_10550; ribonucleoside-diphosphate reductase beta chain: HZ989_01990.
2. dADP <=> dATP. ATP + dADP <=> ADP + dATP (R01137, EC 2.7.4.6). Catalysed by nucleoside-diphosphate kinase: ndk (HZ989_10625).
3. New starting compound: GDP <=> dGDP. dGDP + Thioredoxin disulfide + H2O <=> GDP + Thioredoxin (R02019, EC 1.17.4.1). Catalysed by ribonucleoside-diphosphate reductase alpha chain: HZ989_02015, HZ989_10550; ribonucleoside-diphosphate reductase beta chain: HZ989_01990.
4. dGDP <=> dGTP. ATP + dGDP <=> ADP + dGTP (R01857, EC 2.7.4.6). Catalysed by nucleoside-diphosphate kinase: ndk.
5. New starting compound: CDP <=> dCDP. dCDP + Thioredoxin disulfide + H2O <=> Thioredoxin + CDP (R02024, EC 1.17.4.1). Catalysed by ribonucleoside-diphosphate reductase alpha chain: HZ989_02015, HZ989_10550; ribonucleoside-diphosphate reductase beta chain: HZ989_01990.
6. dCDP <=> dCTP. ATP + dCDP <=> ADP + dCTP (R02326, EC 2.7.4.6). Catalysed by nucleoside-diphosphate kinase: ndk.
7. New starting compound: UDP <=> dUDP. dUDP + Thioredoxin disulfide + H2O <=> Thioredoxin + UDP (R02018, EC 1.17.4.1). Catalysed by ribonucleoside-diphosphate reductase alpha chain: HZ989_02015, HZ989_10550; ribonucleoside-diphosphate reductase beta chain: HZ989_01990.
8. dUDP <=> dUTP. ATP + dUDP <=> ADP + dUTP (R02331, EC 2.7.4.6). Catalysed by nucleoside-diphosphate kinase: ndk.

PreQ1 biosynthesis, GTP => 7-Aminomethyl-7-deazaguanine (module M00988, complete in this genome):
1. GTP <=> Formamidopyrimidine nucleoside triphosphate. Reaction R00428 (folE), as in step 1 of module M00126.
2. Formamidopyrimidine nucleoside triphosphate <=> 2,5-Diaminopyrimidine nucleoside triphosphate. Reaction R05046 (folE), as in step 2 of module M00126.
3. 2,5-Diaminopyrimidine nucleoside triphosphate <=> 2,5-Diamino-6-(5'-triphosphoryl-3',4'-trihydroxy-2'-oxopentyl)-amino-4-oxopyrimidine. Reaction R05048 (folE), as in step 3 of module M00126.
4. 2,5-Diamino-6-(5'-triphosphoryl-3',4'-trihydroxy-2'-oxopentyl)-amino-4-oxopyrimidine <=> 7,8-Dihydroneopterin 3'-triphosphate. Reaction R04639 (folE), as in step 4 of module M00126.
5. 7,8-Dihydroneopterin 3'-triphosphate <=> 6-Carboxy-5,6,7,8-tetrahydropterin. 7,8-Dihydroneopterin 3'-triphosphate + H2O <=> 6-Carboxy-5,6,7,8-tetrahydropterin + Acetaldehyde + Triphosphate (R09959, EC 4.1.2.50). Catalysed by 6-pyruvoyltetrahydropterin/6-carboxytetrahydropterin synthase: HZ989_14455.
6. 6-Carboxy-5,6,7,8-tetrahydropterin <=> 7-Carboxy-7-carbaguanine. 6-Carboxy-5,6,7,8-tetrahydropterin <=> 7-Carboxy-7-carbaguanine + Ammonia (R10002, EC 4.3.99.3). Catalysed by 7-carboxy-7-deazaguanine synthase: queE (HZ989_11185).
7. 7-Carboxy-7-carbaguanine <=> 7-Cyano-7-carbaguanine. 2 ATP + Ammonia + 7-Carboxy-7-carbaguanine <=> 2 AMP + 2 Diphosphate + 7-Cyano-7-carbaguanine (R09978, EC 6.3.4.20). Catalysed by 7-cyano-7-deazaguanine synthase: queC (HZ989_11190).
8. 7-Cyano-7-carbaguanine <=> 7-Aminomethyl-7-carbaguanine. 7-Aminomethyl-7-carbaguanine + 2 NADP+ <=> 7-Cyano-7-carbaguanine + 2 NADPH + 2 H+ (R07605, EC 1.7.1.13). Catalysed by 7-cyano-7-deazaguanine reductase: queF (HZ989_07035).

Shikimate pathway, phosphoenolpyruvate + erythrose-4P => chorismate (module M00022, complete in this genome):
1. Phosphoenolpyruvate + D-Erythrose 4-phosphate <=> 2-Dehydro-3-deoxy-D-arabino-heptonate 7-phosphate. Phosphoenolpyruvate + D-Erythrose 4-phosphate + H2O <=> 2-Dehydro-3-deoxy-D-arabino-heptonate 7-phosphate + Orthophosphate (R01826, EC 2.5.1.54). Catalysed by 3-deoxy-7-phosphoheptulonate synthase: HZ989_06825.
2. 2-Dehydro-3-deoxy-D-arabino-heptonate 7-phosphate <=> 3-Dehydroquinate. 2-Dehydro-3-deoxy-D-arabino-heptonate 7-phosphate <=> 3-Dehydroquinate + Orthophosphate (R03083, EC 4.2.3.4). Catalysed by 3-dehydroquinate synthase: HZ989_08965.
3. 3-Dehydroquinate <=> 3-Dehydroshikimate. 3-Dehydroquinate <=> 3-Dehydroshikimate + H2O (R03084, EC 4.2.1.10). Catalysed by 3-dehydroquinate dehydratase II: HZ989_10520.
4. 3-Dehydroshikimate <=> Shikimate. Shikimate + NADP+ <=> 3-Dehydroshikimate + NADPH + H+ (R02413, EC 1.1.1.25). Catalysed by shikimate dehydrogenase: HZ989_02500.
5. Shikimate <=> Shikimate 3-phosphate. ATP + Shikimate <=> ADP + Shikimate 3-phosphate (R02412, EC 2.7.1.71). Catalysed by shikimate kinase: HZ989_08960.
6. Shikimate 3-phosphate <=> 5-O-(1-Carboxyvinyl)-3-phosphoshikimate. Phosphoenolpyruvate + Shikimate 3-phosphate <=> Orthophosphate + 5-O-(1-Carboxyvinyl)-3-phosphoshikimate (R03460, EC 2.5.1.19). Catalysed by 3-phosphoshikimate 1-carboxyvinyltransferase: aroA (HZ989_04330).
7. 5-O-(1-Carboxyvinyl)-3-phosphoshikimate <=> Chorismate. 5-O-(1-Carboxyvinyl)-3-phosphoshikimate <=> Chorismate + Orthophosphate (R01714, EC 4.2.3.5). Catalysed by chorismate synthase: aroC (HZ989_11170).

Citrate cycle, first carbon oxidation, oxaloacetate => 2-oxoglutarate (module M00010, complete in this genome):
1. Oxaloacetate + Acetyl-CoA <=> Citrate. Citrate + CoA <=> Acetyl-CoA + H2O + Oxaloacetate (R00351, EC 2.3.3.1). Catalysed by citrate synthase: gltA (HZ989_10220), HZ989_15105.
2. Citrate <=> Isocitrate. Citrate <=> cis-Aconitate + H2O (R01325, EC 4.2.1.3). Catalysed by aconitate hydratase: acnA (HZ989_00860). Then: Isocitrate <=> cis-Aconitate + H2O (R01900, EC 4.2.1.3). Catalysed by aconitate hydratase: acnA. Alternatively: Citrate <=> Isocitrate (R01324, EC 4.2.1.3). Catalysed by aconitate hydratase: acnA.
3. Isocitrate <=> 2-Oxoglutarate. Isocitrate + NADP+ <=> Oxalosuccinate + NADPH + H+ (R01899, EC 1.1.1.42). Catalysed by isocitrate dehydrogenase: HZ989_13630. Then: Oxalosuccinate <=> 2-Oxoglutarate + CO2 (R00268, EC 1.1.1.42). Catalysed by isocitrate dehydrogenase: HZ989_13630. Alternatively: Isocitrate + NADP+ <=> 2-Oxoglutarate + CO2 + NADPH + H+ (R00267, EC 1.1.1.42). Catalysed by isocitrate dehydrogenase: HZ989_13630.

UDP-MurNAc biosynthesis, Fru-6P => UDP-MurNAc (module M00995, complete in this genome):
1. D-Fructose 6-phosphate <=> D-Glucosamine 6-phosphate. L-Glutamine + D-Fructose 6-phosphate <=> L-Glutamate + D-Glucosamine 6-phosphate (R00768, EC 2.6.1.16). Catalysed by glutamine---fructose-6-phosphate transaminase (isomerizing): glmS (HZ989_03150).
2. D-Glucosamine 6-phosphate <=> alpha-D-Glucosamine 1-phosphate. alpha-D-Glucosamine 1-phosphate <=> D-Glucosamine 6-phosphate (R02060, EC 5.4.2.10). Catalysed by phosphoglucosamine mutase: HZ989_03155.
3. alpha-D-Glucosamine 1-phosphate <=> N-Acetyl-alpha-D-glucosamine 1-phosphate. Acetyl-CoA + alpha-D-Glucosamine 1-phosphate <=> CoA + N-Acetyl-alpha-D-glucosamine 1-phosphate (R05332, EC 2.3.1.157). Catalysed by bifunctional UDP-N-acetylglucosamine pyrophosphorylase / glucosamine-1-phosphate N-acetyltransferase: glmU (HZ989_06810).
4. N-Acetyl-alpha-D-glucosamine 1-phosphate <=> UDP-N-acetyl-alpha-D-glucosamine. UTP + N-Acetyl-alpha-D-glucosamine 1-phosphate <=> Diphosphate + UDP-N-acetyl-alpha-D-glucosamine (R00416, EC 2.7.7.23). Catalysed by bifunctional UDP-N-acetylglucosamine pyrophosphorylase / glucosamine-1-phosphate N-acetyltransferase: glmU.
5. UDP-N-acetyl-alpha-D-glucosamine <=> UDP-N-acetyl-3-(1-carboxyvinyl)-D-glucosamine. Phosphoenolpyruvate + UDP-N-acetyl-alpha-D-glucosamine <=> UDP-N-acetyl-3-(1-carboxyvinyl)-D-glucosamine + Orthophosphate (R00660, EC 2.5.1.7). Catalysed by UDP-N-acetylglucosamine 1-carboxyvinyltransferase: murA (HZ989_10755).
6. UDP-N-acetyl-3-(1-carboxyvinyl)-D-glucosamine <=> UDP-N-acetylmuramate. UDP-N-acetylmuramate + NAD+ <=> UDP-N-acetyl-3-(1-carboxyvinyl)-D-glucosamine + NADH + H+ (R03191, EC 1.3.1.98). Catalysed by UDP-N-acetylmuramate dehydrogenase: murB (HZ989_12835). Alternatively: UDP-N-acetylmuramate + NADP+ <=> UDP-N-acetyl-3-(1-carboxyvinyl)-D-glucosamine + NADPH + H+ (R03192, EC 1.3.1.98). Catalysed by UDP-N-acetylmuramate dehydrogenase: murB.

Tryptophan biosynthesis, chorismate => tryptophan (module M00023, complete in this genome):
1. Chorismate <=> Anthranilate. Chorismate + Ammonia <=> Anthranilate + Pyruvate + H2O (R00985, EC 4.1.3.27). Catalysed by anthranilate synthase component I: trpE (HZ989_10180); anthranilate synthase component II: HZ989_10190. Alternatively: Chorismate + L-Glutamine <=> Anthranilate + Pyruvate + L-Glutamate (R00986, EC 4.1.3.27). Catalysed by anthranilate synthase component I: trpE; anthranilate synthase component II: HZ989_10190.
2. Anthranilate <=> N-(5-Phospho-D-ribosyl)anthranilate. N-(5-Phospho-D-ribosyl)anthranilate + Diphosphate <=> Anthranilate + 5-Phospho-alpha-D-ribose 1-diphosphate (R01073, EC 2.4.2.18). Catalysed by anthranilate phosphoribosyltransferase: trpD (HZ989_10195).
3. N-(5-Phospho-D-ribosyl)anthranilate <=> 1-(2-Carboxyphenylamino)-1-deoxy-D-ribulose 5-phosphate (R03509, EC 5.3.1.24). Catalysed by phosphoribosylanthranilate isomerase: HZ989_00505.
4. 1-(2-Carboxyphenylamino)-1-deoxy-D-ribulose 5-phosphate <=> Indoleglycerol phosphate. 1-(2-Carboxyphenylamino)-1-deoxy-D-ribulose 5-phosphate <=> Indoleglycerol phosphate + CO2 + H2O (R03508, EC 4.1.1.48). Catalysed by indole-3-glycerol phosphate synthase: trpC (HZ989_10200).
5. Indoleglycerol phosphate <=> L-Tryptophan. L-Serine + Indoleglycerol phosphate <=> L-Tryptophan + D-Glyceraldehyde 3-phosphate + H2O (R02722, EC 4.2.1.20). Catalysed by tryptophan synthase alpha chain: HZ989_00490; tryptophan synthase beta chain: trpB (HZ989_00500).

Glyoxylate cycle (module M00012, complete in this genome):
1. Acetyl-CoA + Oxaloacetate <=> Citrate. Reaction R00351 (gltA, HZ989_15105), as in step 1 of module M00010.
2. Citrate <=> cis-Aconitate. Reaction R01325 (acnA), as in step 2 of module M00010.
3. cis-Aconitate <=> Isocitrate. Reaction R01900 (acnA), as in step 2 of module M00010.
4. Isocitrate <=> Glyoxylate. Isocitrate <=> Succinate + Glyoxylate (R00479, EC 4.1.3.1). Catalysed by isocitrate/methylisocitrate lyase: aceA (HZ989_07735).
5. Acetyl-CoA + Glyoxylate <=> (S)-Malate. (S)-Malate + CoA <=> Acetyl-CoA + H2O + Glyoxylate (R00472, EC 2.3.3.9). Catalysed by malate synthase: HZ989_00345.
6. (S)-Malate <=> Oxaloacetate. (S)-Malate + NAD+ <=> Oxaloacetate + NADH + H+ (R00342, EC 1.1.1.37). Catalysed by malate dehydrogenase: mdh (HZ989_02735).

Lycopene biosynthesis, geranylgeranyl-PP => lycopene (module M00097, complete in this genome):
1. Geranylgeranyl diphosphate <=> Prephytoene diphosphate. 2 Geranylgeranyl diphosphate <=> Diphosphate + Prephytoene diphosphate (R02065, EC 2.5.1.32). Catalysed by 15-cis-phytoene synthase: HZ989_10870, HZ989_12130.
2. Prephytoene diphosphate <=> 15-cis-Phytoene. Prephytoene diphosphate <=> Diphosphate + 15-cis-Phytoene (R04218, EC 2.5.1.32). Catalysed by 15-cis-phytoene synthase: HZ989_10870, HZ989_12130.
3. 15-cis-Phytoene <=> 15,9'-dicis-Phytofluene. Reaction R09653. No gene is listed for this step.
4. 15,9'-dicis-Phytofluene <=> 9,15,9'-tricis-zeta-Carotene. Reaction R09654. No gene is listed for this step.
5. 9,15,9'-tricis-zeta-Carotene <=> 9,9'-dicis-zeta-Carotene. Reaction R09655. No gene is listed for this step.
6. 9,9'-dicis-zeta-Carotene <=> 7,9,9'-tricis-Neurosporene. Reaction R09656. No gene is listed for this step.
7. 7,9,9'-tricis-Neurosporene <=> 7,9,7',9'-tetracis-Lycopene. Reaction R09658. No gene is listed for this step.
8. 7,9,7',9'-tetracis-Lycopene <=> Lycopene. Reaction R07512. No gene is listed for this step.
9. From the product of step 2: 15-cis-Phytoene <=> all-trans-Phytofluene. 15-cis-Phytoene + Acceptor <=> all-trans-Phytofluene + Reduced acceptor (R09692, EC 1.3.99.28, 1.3.99.29, 1.3.99.31). Catalysed by phytoene desaturase: HZ989_10875.
10. all-trans-Phytofluene <=> all-trans-zeta-Carotene. all-trans-Phytofluene + Acceptor <=> all-trans-zeta-Carotene + Reduced acceptor (R04787, EC 1.3.99.28, 1.3.99.29, 1.3.99.31). Catalysed by phytoene desaturase: HZ989_10875.
11. all-trans-zeta-Carotene <=> all-trans-Neurosporene. all-trans-zeta-Carotene + Reduced acceptor + Oxygen <=> all-trans-Neurosporene + 2 H2O + Acceptor (R04798, EC 1.3.99.26, 1.3.99.28, 1.3.99.31). Catalysed by phytoene desaturase: HZ989_10875.
12. all-trans-Neurosporene <=> Lycopene. all-trans-Neurosporene + Reduced acceptor + Oxygen <=> Lycopene + Acceptor + 2 H2O (R04800, EC 1.3.99.26, 1.3.99.31). Catalysed by phytoene desaturase: HZ989_10875.

Pyrimidine deoxyribonucleotide biosynthesis, UDP => dTTP (module M00938, complete in this genome):
1. UDP <=> dUDP. Reaction R02018 (HZ989_02015, HZ989_10550, HZ989_01990), as in step 7 of module M00053.
2. dUDP <=> dUTP. Reaction R02331 (ndk), as in step 8 of module M00053.
3. dUTP <=> dUMP. dUTP + H2O <=> dUMP + Diphosphate (R02100, EC 3.6.1.23). Catalysed by dUTP diphosphatase: dut (HZ989_01270).
4. dUMP <=> dTMP. dUMP + 5,10-Methylenetetrahydrofolate <=> Dihydrofolate + dTMP (R02101, EC 2.1.1.45). Catalysed by thymidylate synthase: HZ989_11425.
5. dTMP <=> dTDP. ATP + dTMP <=> ADP + dTDP (R02094, EC 2.7.4.9). Catalysed by dTMP kinase: HZ989_10140.
6. dTDP <=> dTTP. ATP + dTDP <=> ADP + dTTP (R02093, EC 2.7.4.6). Catalysed by nucleoside-diphosphate kinase: ndk.

Spirilloxanthin biosynthesis, bacteria, lycopene => spirilloxanthin (module M01039, complete in this genome):
1. Lycopene <=> 1-Hydroxy-1,2-dihydrolycopene. Lycopene + H2O <=> 1-Hydroxy-1,2-dihydrolycopene (R07519, EC 4.2.1.131). Catalysed by carotenoid 1,2-hydratase: HZ989_10905.
2. 1-Hydroxy-1,2-dihydrolycopene <=> 3,4-Dehydrorhodopin. 1-Hydroxy-1,2-dihydrolycopene + Acceptor <=> 3,4-Dehydrorhodopin + Reduced acceptor (R07520, EC 1.3.99.27). Catalysed by 1-hydroxycarotenoid 3,4-desaturase: crtI (HZ989_10885).
3. 3,4-Dehydrorhodopin <=> Anhydrorhodovibrin. 3,4-Dehydrorhodopin + S-Adenosyl-L-methionine <=> Anhydrorhodovibrin + S-Adenosyl-L-homocysteine (R07521, EC 2.1.1.210). Catalysed by demethylspheroidene O-methyltransferase: HZ989_04585.
4. Anhydrorhodovibrin <=> Rhodovibrin. Anhydrorhodovibrin + H2O <=> Rhodovibrin (R07522, EC 4.2.1.131). Catalysed by carotenoid 1,2-hydratase: HZ989_10905.
5. Rhodovibrin <=> Hydroxyspirilloxanthin (R07523, EC 1.3.99.27). Catalysed by 1-hydroxycarotenoid 3,4-desaturase: crtI.
6. Hydroxyspirilloxanthin <=> Spirilloxanthin. Hydroxyspirilloxanthin + S-Adenosyl-L-methionine <=> Spirilloxanthin + S-Adenosyl-L-homocysteine (R07524, EC 2.1.1.210). Catalysed by demethylspheroidene O-methyltransferase: HZ989_04585.

Ornithine biosynthesis, glutamate => ornithine (module M00028, complete in this genome):
1. L-Glutamate <=> N-Acetyl-L-glutamate. Acetyl-CoA + L-Glutamate <=> CoA + N-Acetyl-L-glutamate (R00259, EC 2.3.1.1). Catalysed by glutamate N-acetyltransferase / amino-acid N-acetyltransferase: argJ (HZ989_01795).
2. N-Acetyl-L-glutamate <=> N-Acetyl-L-glutamate 5-phosphate. ATP + N-Acetyl-L-glutamate <=> ADP + N-Acetyl-L-glutamate 5-phosphate (R02649, EC 2.7.2.8). Catalysed by acetylglutamate kinase: argB (HZ989_03990).
3. N-Acetyl-L-glutamate 5-phosphate <=> N-Acetyl-L-glutamate 5-semialdehyde. N-Acetyl-L-glutamate 5-semialdehyde + Orthophosphate + NADP+ <=> N-Acetyl-L-glutamate 5-phosphate + NADPH + H+ (R03443, EC 1.2.1.38). Catalysed by N-acetyl-gamma-glutamyl-phosphate reductase: argC (HZ989_09685).
4. N-Acetyl-L-glutamate 5-semialdehyde <=> N-Acetylornithine. N-Acetylornithine + 2-Oxoglutarate <=> N-Acetyl-L-glutamate 5-semialdehyde + L-Glutamate (R02283, EC 2.6.1.11). Catalysed by acetylornithine/N-succinyldiaminopimelate aminotransferase: HZ989_01620.
5. N-Acetylornithine <=> L-Ornithine. N-Acetylornithine + L-Glutamate <=> L-Ornithine + N-Acetyl-L-glutamate (R02282, EC 2.3.1.35). Catalysed by glutamate N-acetyltransferase / amino-acid N-acetyltransferase: argJ.

Guanine ribonucleotide biosynthesis, IMP => GDP,GTP (module M00050, complete in this genome):
1. IMP <=> Xanthosine 5'-phosphate. IMP + NAD+ + H2O <=> Xanthosine 5'-phosphate + NADH + H+ (R01130, EC 1.1.1.205). Catalysed by IMP dehydrogenase: guaB (HZ989_07155).
2. Xanthosine 5'-phosphate <=> GMP. ATP + Xanthosine 5'-phosphate + Ammonia <=> AMP + Diphosphate + GMP (R01230, EC 6.3.5.2). Catalysed by GMP synthase (glutamine-hydrolysing): guaA (HZ989_07175). Alternatively: ATP + Xanthosine 5'-phosphate + L-Glutamine + H2O <=> AMP + Diphosphate + GMP + L-Glutamate (R01231, EC 6.3.5.2). Catalysed by GMP synthase (glutamine-hydrolysing): guaA.
3. GMP <=> GDP. ATP + GMP <=> ADP + GDP (R00332, EC 2.7.4.8). Catalysed by guanylate kinase: gmk (HZ989_11990).
4. GDP <=> GTP. ATP + GDP <=> ADP + GTP (R00330, EC 2.7.4.6). Catalysed by nucleoside-diphosphate kinase: ndk.

Pyrimidine ribonucleotide biosynthesis, UMP => UDP/UTP,CDP/CTP (module M00052, complete in this genome):
1. UMP <=> UDP. ATP + UMP <=> ADP + UDP (R00158, EC 2.7.4.22). Catalysed by uridylate kinase: HZ989_11540.
2. UDP <=> UTP. ATP + UDP <=> ADP + UTP (R00156, EC 2.7.4.6). Catalysed by nucleoside-diphosphate kinase: ndk.
3. UTP <=> CTP. ATP + UTP + Ammonia <=> ADP + Orthophosphate + CTP (R00571, EC 6.3.4.2). Catalysed by CTP synthase: HZ989_10160. Alternatively: ATP + UTP + L-Glutamine + H2O <=> ADP + Orthophosphate + CTP + L-Glutamate (R00573, EC 6.3.4.2). Catalysed by CTP synthase: HZ989_10160.
4. CTP <=> CDP. ATP + CDP <=> ADP + CTP (R00570, EC 2.7.4.6). Catalysed by nucleoside-diphosphate kinase: ndk.

Glucuronate degradation, glucuronate => pyruvate + glyceraldehyde-3P (module M00061, complete in this genome):
1. D-Glucuronate <=> D-Fructuronate (R01482, EC 5.3.1.12). Catalysed by glucuronate isomerase: uxaC (HZ989_07665).
2. D-Fructuronate <=> D-Mannonate. D-Mannonate + NAD+ <=> D-Fructuronate + NADH + H+ (R02454, EC 1.1.1.57). Catalysed by fructuronate reductase: HZ989_07670.
3. D-Mannonate <=> 2-Dehydro-3-deoxy-D-gluconate. D-Mannonate <=> 2-Dehydro-3-deoxy-D-gluconate + H2O (R05606, EC 4.2.1.8). Catalysed by mannonate dehydratase: HZ989_05400.
4. 2-Dehydro-3-deoxy-D-gluconate <=> 2-Dehydro-3-deoxy-6-phospho-D-gluconate. ATP + 2-Dehydro-3-deoxy-D-gluconate <=> ADP + 2-Dehydro-3-deoxy-6-phospho-D-gluconate (R01541, EC 2.7.1.45). Catalysed by 2-dehydro-3-deoxygluconokinase: HZ989_00115.
5. 2-Dehydro-3-deoxy-6-phospho-D-gluconate <=> Pyruvate + D-Glyceraldehyde 3-phosphate. 2-Dehydro-3-deoxy-6-phospho-D-gluconate <=> D-Glyceraldehyde 3-phosphate + Pyruvate (R05605, EC 4.1.2.14). Catalysed by 2-dehydro-3-deoxyphosphogluconate aldolase / (4S)-4-hydroxy-2-oxoglutarate aldolase: HZ989_14745.

NAD biosynthesis, aspartate => quinolinate => NAD (module M00115, complete in this genome):
1. L-Aspartate <=> Iminoaspartate. L-Aspartate + Oxygen <=> Iminoaspartate + Hydrogen peroxide (R00481, EC 1.4.3.16). Catalysed by L-aspartate oxidase: HZ989_14205.
2. Iminoaspartate <=> Quinolinate. Quinolinate + 2 H2O + Orthophosphate <=> Iminoaspartate + Glycerone phosphate (R04292, EC 2.5.1.72). Catalysed by quinolinate synthase: nadA (HZ989_14215).
3. Quinolinate <=> Nicotinate D-ribonucleotide. Nicotinate D-ribonucleotide + Diphosphate + CO2 <=> Quinolinate + 5-Phospho-alpha-D-ribose 1-diphosphate (R03348, EC 2.4.2.19). Catalysed by nicotinate-nucleotide pyrophosphorylase (carboxylating): nadC (HZ989_14200).
4. Nicotinate D-ribonucleotide <=> Deamino-NAD+. ATP + Nicotinate D-ribonucleotide <=> Diphosphate + Deamino-NAD+ (R03005, EC 2.7.7.18). Catalysed by nicotinate-nucleotide adenylyltransferase: HZ989_02200.
5. Deamino-NAD+ <=> NAD+. ATP + Deamino-NAD+ + L-Glutamine + H2O <=> AMP + Diphosphate + NAD+ + L-Glutamate (R00257, EC 6.3.5.1). Catalysed by NAD+ synthase (glutamine-hydrolysing): HZ989_02320.

Pentose phosphate pathway, non-oxidative phase, fructose-6P => ribose-5P (module M00007, complete in this genome):
1. D-Fructose 6-phosphate + D-Glyceraldehyde 3-phosphate <=> D-Erythrose 4-phosphate + D-Xylulose 5-phosphate (R01067, EC 2.2.1.1). Catalysed by transketolase: tkt (HZ989_13065).
2. D-Erythrose 4-phosphate + D-Fructose 6-phosphate <=> Sedoheptulose 7-phosphate + D-Glyceraldehyde 3-phosphate. Sedoheptulose 7-phosphate + D-Glyceraldehyde 3-phosphate <=> D-Erythrose 4-phosphate + D-Fructose 6-phosphate (R08575, EC 2.2.1.2). Catalysed by transaldolase: fsa (HZ989_02975).
3. Sedoheptulose 7-phosphate + D-Glyceraldehyde 3-phosphate <=> D-Ribose 5-phosphate + D-Xylulose 5-phosphate (R01641, EC 2.2.1.1). Catalysed by transketolase: tkt.
4. D-Xylulose 5-phosphate <=> D-Ribulose 5-phosphate. D-Ribulose 5-phosphate <=> D-Xylulose 5-phosphate (R01529, EC 5.1.3.1). Catalysed by ribulose-phosphate 3-epimerase: HZ989_02650.
5. D-Ribulose 5-phosphate <=> D-Ribose 5-phosphate. D-Ribose 5-phosphate <=> D-Ribulose 5-phosphate (R01056, EC 5.3.1.6). Catalysed by ribose 5-phosphate isomerase A: rpiA (HZ989_06815).

Coenzyme A biosynthesis, pantothenate => CoA (module M00120, complete in this genome):
1. Pantothenate <=> D-4'-Phosphopantothenate. ATP + Pantothenate <=> ADP + D-4'-Phosphopantothenate (R03018, EC 2.7.1.33). Catalysed by type III pantothenate kinase: HZ989_09950.
2. D-4'-Phosphopantothenate <=> (R)-4'-Phosphopantothenoyl-L-cysteine. CTP + D-4'-Phosphopantothenate + L-Cysteine <=> CMP + Diphosphate + (R)-4'-Phosphopantothenoyl-L-cysteine (R04231, EC 6.3.2.5). Catalysed by phosphopantothenoylcysteine decarboxylase / phosphopantothenate---cysteine ligase: coaBC (HZ989_01265).
3. (R)-4'-Phosphopantothenoyl-L-cysteine <=> Pantetheine 4'-phosphate. (R)-4'-Phosphopantothenoyl-L-cysteine <=> Pantetheine 4'-phosphate + CO2 (R03269, EC 4.1.1.36). Catalysed by phosphopantothenoylcysteine decarboxylase / phosphopantothenate---cysteine ligase: coaBC.
4. Pantetheine 4'-phosphate <=> Dephospho-CoA. ATP + Pantetheine 4'-phosphate <=> Diphosphate + Dephospho-CoA (R03035, EC 2.7.7.3). Catalysed by pantetheine-phosphate adenylyltransferase: coaD (HZ989_12635).
5. Dephospho-CoA <=> CoA. ATP + Dephospho-CoA <=> ADP + CoA (R00130, EC 2.7.1.24). Catalysed by dephospho-CoA kinase: HZ989_02505.

Molybdenum cofactor biosynthesis, GTP => molybdenum cofactor (module M00880, complete in this genome):
1. GTP <=> (8S)-3',8-Cyclo-7,8-dihydroguanosine 5'-triphosphate. GTP + S-Adenosyl-L-methionine + Reduced acceptor <=> (8S)-3',8-Cyclo-7,8-dihydroguanosine 5'-triphosphate + 5'-Deoxyadenosine + L-Methionine + Acceptor (R09394, EC 4.1.99.22). Catalysed by GTP 3',8-cyclase: moaA (HZ989_01945).
2. (8S)-3',8-Cyclo-7,8-dihydroguanosine 5'-triphosphate <=> Precursor Z. (8S)-3',8-Cyclo-7,8-dihydroguanosine 5'-triphosphate + H2O <=> Precursor Z + Diphosphate (R11372, EC 4.6.1.17). Catalysed by cyclic pyranopterin monophosphate synthase: moaC (HZ989_01925).
3. Precursor Z <=> Molybdopterin. Precursor Z + 2 Thiocarboxy-[sulfur-carrier protein] <=> Molybdopterin + 2 Sulfur-carrier protein (R09395, EC 2.8.1.12). Catalysed by molybdopterin synthase catalytic subunit: HZ989_01935.
4. Molybdopterin <=> Adenylated molybdopterin. ATP + Molybdopterin <=> Diphosphate + Adenylated molybdopterin (R09726, EC 2.7.7.75). Catalysed by molybdopterin adenylyltransferase: moaB (HZ989_01930).
5. Adenylated molybdopterin <=> Molybdoenzyme molybdenum cofactor. Adenylated molybdopterin + Molybdate <=> Molybdoenzyme molybdenum cofactor + AMP + H2O (R09735, EC 2.10.1.1). Catalysed by molybdopterin molybdotransferase: HZ989_01920.

Methionine degradation (module M00035, complete in this genome):
1. L-Methionine <=> S-Adenosyl-L-methionine. Orthophosphate + Diphosphate + S-Adenosyl-L-methionine <=> ATP + L-Methionine + H2O (R00177, EC 2.5.1.6). Catalysed by S-adenosylmethionine synthetase: HZ989_02345.
2. S-Adenosyl-L-methionine <=> S-Adenosyl-L-homocysteine. S-Adenosyl-L-methionine + DNA cytosine <=> S-Adenosyl-L-homocysteine + 5-Methylcytosine in DNA (R04858, EC 2.1.1.37). Catalysed by DNA (cytosine-5)-methyltransferase 1: HZ989_00235, HZ989_02055.
3. S-Adenosyl-L-homocysteine <=> L-Homocysteine. S-Adenosyl-L-homocysteine + H2O <=> Adenosine + L-Homocysteine (R00192, EC 3.13.2.1). Catalysed by adenosylhomocysteinase: HZ989_01855.
4. L-Serine + L-Homocysteine <=> L-Cystathionine. L-Serine + L-Homocysteine <=> L-Cystathionine + H2O (R01290, EC 4.2.1.22). Catalysed by cystathionine beta-synthase: HZ989_07000.

Adenine ribonucleotide biosynthesis, IMP => ADP,ATP (module M00049, complete in this genome):
1. IMP <=> N6-(1,2-Dicarboxyethyl)-AMP. GTP + IMP + L-Aspartate <=> GDP + Orthophosphate + N6-(1,2-Dicarboxyethyl)-AMP (R01135, EC 6.3.4.4). Catalysed by adenylosuccinate synthase: HZ989_13145.
2. N6-(1,2-Dicarboxyethyl)-AMP <=> AMP. N6-(1,2-Dicarboxyethyl)-AMP <=> Fumarate + AMP (R01083, EC 4.3.2.2). Catalysed by adenylosuccinate lyase: HZ989_12930.
3. AMP <=> ADP. ATP + AMP <=> 2 ADP (R00127, EC 2.7.4.3). Catalysed by adenylate kinase: HZ989_06640.
